Stanieria-Cyanosphaera (paromita98/RECONSTRUCTION-OF-GENOME-SCALE-METABOLIC-MODEL): sorbitol biosynthesis II
Organism: Stanieria cyanosphaera
6 reactions and 1 gene.

1. D-Glucono-1,5-lactone lactonohydrolase, EC 3.1.1.17, 3.1.1.18
   H2O + Gluconolactone → H+ + GLCN  (cytosol)
   Genes: NC_019748_1_1670063_1670905

2. ATP:D-Gluconate 6-phosphotransferase, EC 2.7.1.12
   ATP + GLCN → H+ + ADP + 6-Phospho-D-gluconate  (cytosol)

3. L-Arabinono-1,5-lactone lactonohydrolase, EC 3.1.1.17, 3.1.1.18
   H2O + L-Arabinono-1,5-lactone → H+ + L-Arabinonate  (cytosol)
   Genes: NC_019748_1_1670063_1670905

4. L-Gulono-1,4-lactone lactonohydrolase, EC 3.1.1.17, 3.1.1.18
   H2O + L-Gulonolactone ⇌ H+ + Gulonate  (cytosol)
   Genes: NC_019748_1_1670063_1670905

5. epsilon-Caprolactone lactonohydrolase, EC 3.1.1.17, 3.1.1.18
   H2O + 2-Oxepanone → H+ + 6-Hydroxyhexanoate  (cytosol)
   Genes: NC_019748_1_1670063_1670905

6. L-Dehydroascorbate lactonohydrolase, EC 3.1.1.17, 3.1.1.18
   H2O + Dehydroascorbate → 2,3-Dioxo-L-gulonate  (cytosol)
   Genes: NC_019748_1_1670063_1670905